A KEGG organism pathway
Organism: Streptococcus pyogenes MGAS15252 (serotype M59) (Prokaryotes > Bacteria > Bacilli > Streptococcus)
The steps and any description are KEGG's general ones. This genome's genes are matched to them by orthology.

Reaction sequence 1
1) Phosphoenolpyruvate + D-Erythrose 4-phosphate => 2-Dehydro-3-deoxy-D-arabino-heptonate 7-phosphate. Phosphoenolpyruvate + D-Erythrose 4-phosphate + H2O <=> 2-Dehydro-3-deoxy-D-arabino-heptonate 7-phosphate + Orthophosphate (R01826, EC 2.5.1.54). Catalysed by 3-deoxy-7-phosphoheptulonate synthase: aroA.2 (MGAS15252_1182).
2) 2-Dehydro-3-deoxy-D-arabino-heptonate 7-phosphate => 3-Dehydroquinate. 2-Dehydro-3-deoxy-D-arabino-heptonate 7-phosphate <=> 3-Dehydroquinate + Orthophosphate (R03083, EC 4.2.3.4). Catalysed by 3-dehydroquinate synthase: aroB (MGAS15252_1183).
3) 3-Dehydroquinate <=> 3-Dehydroshikimate. 3-Dehydroquinate <=> 3-Dehydroshikimate + H2O (R03084, EC 4.2.1.10). Catalysed by 3-dehydroquinate dehydratase I: aroD (MGAS15252_0652).
4) 3-Dehydroshikimate <=> Shikimate. Shikimate + NADP+ <=> 3-Dehydroshikimate + NADPH + H+ (R02413, EC 1.1.1.25). Catalysed by shikimate dehydrogenase: aroE.1 (MGAS15252_0470).
5) Shikimate => Shikimate 3-phosphate. ATP + Shikimate <=> ADP + Shikimate 3-phosphate (R02412, EC 2.7.1.71). Catalysed by shikimate kinase: aroK (MGAS15252_1039).
6) Shikimate 3-phosphate <=> 5-O-(1-Carboxyvinyl)-3-phosphoshikimate. Phosphoenolpyruvate + Shikimate 3-phosphate <=> Orthophosphate + 5-O-(1-Carboxyvinyl)-3-phosphoshikimate (R03460, EC 2.5.1.19). Catalysed by 3-phosphoshikimate 1-carboxyvinyltransferase: aroA.1 (MGAS15252_1040).
7) 5-O-(1-Carboxyvinyl)-3-phosphoshikimate => Chorismate. 5-O-(1-Carboxyvinyl)-3-phosphoshikimate <=> Chorismate + Orthophosphate (R01714, EC 4.2.3.5). Catalysed by chorismate synthase: aroC (MGAS15252_0653).

Further reactions
  Chorismate => Anthranilate. Chorismate + Ammonia <=> Anthranilate + Pyruvate + H2O (R00985, EC 4.1.3.27). Catalysed by anthranilate synthase component II: trpG (MGAS15252_1540).
  Chorismate => Anthranilate. Chorismate + L-Glutamine <=> Anthranilate + Pyruvate + L-Glutamate (R00986, EC 4.1.3.27). Catalysed by anthranilate synthase component II: trpG.
  Chorismate <=> Prephenate (R01715, EC 5.4.99.5). Catalysed by chorismate mutase: MGAS15252_0575.

This pathway is Phenylalanine, tyrosine and tryptophan biosynthesis - Streptococcus pyogenes MGAS15252 (serotype M59).
KEGG pathway stg00400
Class: Metabolism > Amino acid metabolism

Modules complete in this genome
  Shikimate pathway, phosphoenolpyruvate + erythrose-4P => chorismate (M00022)
